AGORA2 Escherichia coli 8 2524: Xenobiotics metabolism
Organism: Escherichia coli 8 2524
37 reactions and 40 genes.

1. 2-Aryl-2-methylmalonate carboxy-lyase (AMMCL)
   2-Aryl-2-methylmalonate + H+ ⇌ 2-Arylpropionate + CO2  (cytosol)
   Genes: WP_001283490.1 or BC58_RS11040

2. alcophosphamide:NAD+ oxidoreductase (APOR)
   Aldophosphamide + H+ + NADH ⇌ Alcophosphamide + NAD+  (cytosol)
   Genes: BC58_RS17770 or BC58_RS23705 or BC58_RS05175 or BC58_RS16495 or BC58_RS01520

3. 2-carboxybenzaldehyde dehydrogenase (CBZALDDH)
   H2O + NAD+ + o-Formylbenzoic acid ⇌ 2 H+ + NADH + Phthalate  (cytosol)
   Genes: BC58_RS06125 or WP_000799956.1

4. Cyclohexylamine:oxygen oxidoreductase (deaminating) (CHAOR)
   Cyclohexylamine + H2O + O2 → Cyclohexanone + Hydrogen peroxide + Ammonium  (cytosol)
   Genes: BC58_RS10105 or WP_001094279.1

5. (1-Hydroxycyclohexan-1-yl)acetyl-CoA cyclohexanone-lyase (HCHACHL)
   (1-Hydroxycyclohexan-1-yl)acetyl-CoA ⇌ Acetyl-CoA + Cyclohexanone + H+  (cytosol)
   Genes: BC58_RS23570 or WP_001013525.1

6. cyclohexane-1,2-dione acylhydrolase (decyclizing) (CHDAH)
   6-Oxohexanoate + H+ ⇌ Cyclohexan-1,2-dione + H2O  (cytosol)
   Genes: BC58_RS12380

7. cis-2-Chloro-4-carboxymethylenebut-2-en-1,4-olide cis-trans-isomerase (CLCMBCT)
   cis-2-Chlorodienelactone ⇌ trans-2-Chlorodienelactone  (cytosol)
   Genes: BC58_RS12385 or WP_001303591.1

8. cis-3-Chloro-2-propene-1-ol:NAD+ oxidoreductase (CLPOR)
   cis-3-Chloro-2-propene-1-ol + NAD+ ⇌ cis-3-Chloroallyl aldehyde + H+ + NADH  (cytosol)
   Genes: BC58_RS17770 or BC58_RS23705 or BC58_RS05175 or BC58_RS16495 or BC58_RS01520

9. Cephalosporin-C acetylhdrolase (CSPRNAH)
   Cephalosporin C + H2O ⇌ Acetate + Deacetylcephalosporin C + H+  (cytosol)
   Genes: WP_072140340.1

10. Dichloromethane chloride-lyase (chloride-hydrolysing) (DCMTHCL)
   Dichloromethane + H2O ⇌ 2 Hydrochloric Acid + formaldehyde  (cytosol)
   Genes: WP_000281680.1 or BC58_RS03845 or BC58_RS07825

11. formaldehyde:NAD+ oxidoreductase (mycothiol-formylating) (FALDOR)
   formaldehyde + Mycothiol + NAD+ ⇌ H+ + NADH + S-Formylmycothiol  (cytosol)
   Genes: BC58_RS06125 or WP_000799956.1

12. 5,6-dihydro-5-fluorouracil amidohydrolase (DHFUAH)
   5,6-Dihydro-5-fluorouracil + H2O ⇌ alpha-Fluoro-beta-ureidopropionic acid + H+  (cytosol)
   Genes: BC58_RS02040

13. 5-deoxy-5-fluorocytidine aminohydrolase (DOFCAH)
   5-Deoxy-5-fluorocytidine + H2O + H+ ⇌ 5-Deoxy-5-fluorouridine + Ammonium  (cytosol)
   Genes: BC58_RS22665

14. N-Formimino-L-aspartate iminohydrolase (FASPIH)
   H2O + N-Formimino-L-aspartate ⇌ N-Formyl-L-aspartate + Ammonium  (cytosol)
   Genes: BC58_RS22730

15. ATP:5-fluorodeoxyuridine 5-phosphotransferase (FDOUPT)
   5-Fluorodeoxyuridine + ATP ⇌ 5-Fluorodeoxyuridine monophosphate + ADP  (cytosol)
   Genes: WP_001474536.1

16. ATP:5-fluorouridine 5-phosphotransferase (FUDNPT)
   5-Fluorouridine + ATP ⇌ 5-Fluorouridine monophosphate + ADP  (cytosol)
   Genes: WP_000808390.1 or BC58_RS09105

17. 5-fluorouridine monophosphate:diphosphate phospho-alpha-D-ribosyl-transferase (FUMNPRT)
   5-Fluorouracil + H+ + 5-Phospho-alpha-D-ribose 1-diphosphate ⇌ 5-Fluorouridine monophosphate + Diphosphate  (cytosol)
   Genes: WP_000334221.1 or BC58_RS11550

18. ATP:guanidinoethyyl-methyl-phosphate phosphotransferase (GEMPPT)
   ATP + Guanidinoethyl methyl phosphate ⇌ ADP + H+ + N-Phosphoguanidinoethyl methyl phosphate  (cytosol)
   Genes: BC58_RS10470 or WP_000529576.1

19. 3-(hydroxyamino)phenol hydroxymutase (HAPHM)
   3-Hydroxyaminophenol ⇌ Aminohydroquinone  (cytosol)
   Genes: WP_010904532.1

20. 4-Hydroxybenzoylformate carboxy-lyase (HBZLFCL)
   4-Hydroxybenzoylformate + H+ ⇌ 4-Hydroxybenzaldehyde (iJN746) + CO2  (cytosol)
   Genes: BC58_RS14790

21. Trichloroethanol:NAD+ Oxidoreductase (HMR_7038), EC 1.1.1.1
   Chloral Hydrate + H+ + NADH → Trichloroethanol + H2O + NAD+  (cytosol)
   Genes: BC58_RS05175 or BC58_RS17770 or BC58_RS23705 or BC58_RS01520 or BC58_RS16495
   KEGG R07105

22. 4-Hydroxymethylsalicylaldehyde: NAD+ Oxidoreductase (HMSALDOR)
   2-Hydroxy-4-hydroxymethyl-benzaldehyde + H2O + NAD+ ⇌ 4-Hydroxymethylsalicylate + 2 H+ + NADH  (cytosol)
   Genes: BC58_RS06125 or WP_000799956.1

23. 1-Hydroxy-2-naphthaldehyde: NAD+ Oxidoreductase (HNALDOR)
   1-Hydroxy-2-naphthaldehyde + H2O + NAD+ ⇌ 1-Hydroxy-2-naphthoate + 2 H+ + NADH  (cytosol)
   Genes: BC58_RS06125 or WP_000799956.1

24. 2-hydroxy-6-oxocyclohexane-1-carbonyl-CoA hydrolase (decyclizing) (HOCHCCOAH)
   6-Oxo-2-hydroxycyclohexane-1-carboxyl-CoA + H2O ⇌ 3-Hydroxypimelyl-CoA + H+  (cytosol)
   Genes: BC58_RS12295 or BC58_RS23555

25. 4-hydroxy-5-phenyltetrahydro-1,3-oxazin-2-one:NAD+ oxidoreductase (HPTHOOR)
   4-Hydroxy-5-phenyltetrahydro-1,3-oxazin-2-one + NAD+ ⇌ 5-Phenyl-1,3-oxazinane-2,4-dione + H+ + NADH  (cytosol)
   Genes: BC58_RS16495 or BC58_RS01520 or BC58_RS17770 or BC58_RS23705 or BC58_RS05175

26. 3-Isopropylbut-3-enoyl-CoA thioesterase (IPBET)
   3-Isopropylbut-3-enoyl-CoA + H2O ⇌ 3-Isopropylbut-3-enoic acid + CoA + 2 H+  (cytosol)
   Genes: BC58_RS12295 or BC58_RS23555

27. 2-Ketocyclohexane-1-carboxyl-CoA Hydrolase (KCHCCOAH)
   2-Oxocyclohexane-1-carbonyl-CoA + H2O ⇌ 2 H+ + Pimeloyl-CoA  (cytosol)
   Genes: BC58_RS23555 or BC58_RS12295

28. ATP:5-methyldeoxycytidine-5-phosphate phosphotransferase (MDOCPPT)
   ATP + Deoxy-5-methylcytidylate ⇌ 5-Methyldeoxycytidine diphosphate + ADP  (cytosol)
   Genes: WP_000224573.1

29. 3-Methylsalicylaldehyde: NAD+ Oxidoreductase (MSALDOR)
   H2O + 2-Hydroxy-3-methylbenzaldehyde + NAD+ ⇌ 3-Methylsalicylate + 2 H+ + NADH  (cytosol)
   Genes: WP_000799956.1 or BC58_RS06125

30. 1-Naphthaldehyde: NAD+ Oxidoreductase (NPTHALDOR)
   1-Naphthaldehyde + H2O + NAD+ ⇌ alpha-Naphthoic acid + 2 H+ + NADH  (cytosol)
   Genes: BC58_RS06125 or WP_000799956.1

31. 2-Naphthaldehyde: NAD+ Oxidoreductase (NPTHLTOR)
   2-Naphthaldehyde + H2O + NAD+ ⇌ beta-Naphthoic acid + 2 H+ + NADH  (cytosol)
   Genes: BC58_RS06125 or WP_000799956.1

32. Penicillin hydrolase (PCNH)
   H2O + Penicillin ⇌ H+ + Penicilloic acid  (cytosol)
   Genes: BC58_RS02040

33. Penicillin G Hydrolase (PNCLNH)
   H2O + Penicillin G → Benzylpenicilloic acid + H+  (cytosol)
   Genes: BC58_RS02040

34. 2-phenyl-1,3-propanediol monocarbamate:NAD+ oxidoreductase (PPDMCOR)
   2-Phenyl-1,3-propanediol monocarbamate + NAD+ ⇌ 3-Carbamoyl-2-phenylpropionaldehyde + H+ + NADH  (cytosol)
   Genes: BC58_RS01520 or BC58_RS16495 or BC58_RS05175 or BC58_RS23705 or BC58_RS17770

35. trans-3-Chloro-2-propene-1-ol:NAD+ oxidoreductase (TCLPOR)
   NAD+ + trans-3-Chloro-2-propene-1-ol ⇌ H+ + NADH + trans-3-Chloroallyl aldehyde  (cytosol)
   Genes: BC58_RS01520 or BC58_RS16495 or BC58_RS05175 or BC58_RS17770 or BC58_RS23705

36. 6-thioinosine 5-monophosphate:NAD+ oxidoreductase (TIMNPOR)
   6-Thioinosine 5-monophosphate + H2O + NAD+ ⇌ 6-Thioxanthine 5-monophosphate + H+ + NADH  (cytosol)
   Genes: WP_001299507.1

37. ATP:viomycin O-phosphotransferase (VMCNPT)
   ATP + Viomycin ⇌ ADP + H+ + O-Phosphoviomycin  (cytosol)
   Genes: WP_000024297.1 or BC58_RS02655 or WP_000002907.1 or BC58_RS19630